One subsystem of E_coli_KTE31_388739.3_gf_NN (MGXlab/DNNGIOR), a genome-scale metabolic model of an organism or community that the file does not name: 8 reactions.
The model file names no subsystems; reactions are grouped by the subsystem or pathway that their identifiers have in BiGG, VMH, KEGG or MetaCyc, so a group may be only a fragment of its pathway.

reaction | equation | compartment | EC | gene rule | PMID
GTP 7,8-8,9-dihydrolase (pyrophosphate-forming) | 3 H2O + GTP → 2,5-Diamino-6-(5'-phosphoribosylamino)-4-pyrimidineone + PPi + Formate + 3 H+ | cytosol | 3.5.4.25 | - | -
2,5-Diamino-6-hydroxy-4-(5-phosphoribosylamino)-pyrimidine | H2O + H+ + 2,5-Diamino-6-(5'-phosphoribosylamino)-4-pyrimidineone → NH3 + 5-Amino-6--5-phosphoribosylaminouracil | cytosol | 3.5.4.26 | - | -
5-amino-6-(5-phosphoribitylamino)uracil:NADP+ 1'-oxidoreductase | 5-Amino-6--5-phosphoribitylaminouracil + NADP ⇌ 5-Amino-6--5-phosphoribosylaminouracil + NADPH + H+ | cytosol | 1.1.1.193 | - | -
3,4-Dihydroxy-2-butanone 4-phosphate synthase | D-Ribulose5-phosphate → Formate + 3-4-dihydroxy-2-butanone4-phosphate + H+ | cytosol | 4.1.99.12 | - | -
6,7-Dimethyl-8-(1-D-ribityl)lumazine:6,7-dimethyl-8-(1-D-ribityl) | 3-4-dihydroxy-2-butanone4-phosphate + 4--1-D-Ribitylamino-5-aminouracil → 6-7-Dimethyl-8--1-D-ribityllumazine + 2 H2O + Phosphate + H+ | cytosol | 2.5.1.78 | - | -
6,7-Dimethyl-8-(1-D-ribityl)lumazine:6,7-dimethyl-8-(1-D-ribityl) | 2 6-7-Dimethyl-8--1-D-ribityllumazine + H+ → Riboflavin + 4--1-D-Ribitylamino-5-aminouracil | cytosol | 2.5.1.9 | - | -
ATP:riboflavin 5'-phosphotransferase | Riboflavin + ATP → FMN + ADP + H+ | cytosol | 2.7.1.26 | - | -
ATP:FMN adenylyltransferase | ATP + FMN → PPi + FAD | cytosol | 2.7.7.2 | - | -

Subsystem: Riboflavin metabolism